One subsystem of model_bp3 (SystemsBioinformatics/pub-data), a genome-scale metabolic model of an organism or community that the file does not name: 65 reactions and 59 genes.

- Hypoxanthine + NAD+ + H2O <=> Xanthine + NADH + H+ in the C 00001. R01768 (Hypoxanthine+NAD++H2O<=>Xanthine+NADH+H+), encoded by BP0576.
- Xanthine + NAD+ + H2O <=> Urate + NADH + H+ in the C 00001. R02103 (Xanthine+NAD++H2O<=>Urate+NADH+H+), encoded by BP0576.
- Guanine + H2O <=> Ammonia + Xanthine in the C 00001. R01676 (Guanine+H2O<=>Xanthine+Ammonia), encoded by BP2880.
- Xanthosine 5''-phosphate + Diphosphate <=> 5-Phospho-alpha-D-ribose 1-diphosphate + Xanthine in the C 00001. R02142 (Xanthosine5'-phosphate+Diphosphate<=>Xanthine+5-Phospho-alpha-D-ribose1-diphosphate), encoded by BP2187.
- ATP + D-Ribose 5-phosphate <=> 5-Phospho-alpha-D-ribose 1-diphosphate + AMP in the C 00001. R01049 (ATP+D-Ribose5-phosphate<=>AMP+5-Phospho-alpha-D-ribose1-diphosphate), encoded by BP3125.
- Diphosphate + AMP <=> 5-Phospho-alpha-D-ribose 1-diphosphate + Adenine in the C 00001. R00190 (AMP+Diphosphate<=>Adenine+5-Phospho-alpha-D-ribose1-diphosphate), encoded by BP0264.
- AMP + H2O <=> Adenine + D-Ribose 5-phosphate in the C 00001. R00182 (AMP+H2O<=>Adenine+D-Ribose5-phosphate), encoded by BP1583.
- ADP-ribose + H2O <=> D-Ribose 5-phosphate + AMP in the C 00001. R01054 (ADP-ribose+H2O<=>AMP+D-Ribose5-phosphate), encoded by BP1194.
- alpha-D-Ribose 1-phosphate <=> D-Ribose 5-phosphate in the C 00001. R01057 (alpha-D-Ribose1-phosphate<=>D-Ribose5-phosphate), encoded by BP3141.
- Orthophosphate <=> ADP + RNA in the C 00001. R00437 (RNA+Orthophosphate<=>RNA+ADP), encoded by BP0795.
- ATP <=> Diphosphate + RNA in the C 00001. R00435 (ATP+RNA<=>Diphosphate+RNA), encoded by BP0016 or BP1577 or BP3642 or BP0015 or BP0239.
- GTP <=> Diphosphate + RNA in the C 00001. R00441 (GTP+RNA<=>Diphosphate+RNA), encoded by BP3642 or BP1577 or BP0015 or BP0016.
- Orthophosphate <=> GDP + RNA in the C 00001. R00439 (RNA+Orthophosphate<=>RNA+GDP), encoded by BP0795.
- AMP + H2O <=> Orthophosphate + Adenosine in the C 00001. R00183 (AMP+H2O<=>Adenosine+Orthophosphate), encoded by BP1719 or BP0382.
- ATP + Adenosine <=> AMP + ADP in the C 00001. R00185 (ATP+Adenosine<=>ADP+AMP), encoded by BP2993.
- GTP <=> Diphosphate + 3'',5''-Cyclic GMP in the C 00001. R00434 (GTP<=>3',5'-CyclicGMP+Diphosphate), encoded by BP2384 or BP0760.
- 3'',5''-Cyclic GMP + H2O <=> GMP in the C 00001. R01234 (3',5'-CyclicGMP+H2O<=>GMP), encoded by BP0834.
- GMP + H2O <=> Guanosine + Orthophosphate in the C 00001. R01227 (GMP+H2O<=>Guanosine+Orthophosphate), encoded by BP1719 or BP0382.
- Xanthosine 5''-phosphate + ATP + Ammonia <=> Diphosphate + AMP + GMP in the C 00001. R01230 (ATP+Xanthosine5'-phosphate+Ammonia<=>AMP+Diphosphate+GMP), encoded by BP1437 or BP2624.
- ATP + GMP <=> GDP + ADP in the C 00001. R00332 (ATP+GMP<=>ADP+GDP), encoded by BP1578.
- ATP + AMP <=> 2 ADP in the C 00001. R00127 (ATP+AMP<=>2ADP), encoded by BP2769.
- <=> ATP + ADP in the C 00001. R00124 (ATP+ADP<=>ADP+ATP), encoded by BP2202.
- ATP + 2-(Formamido)-N1-(5''-phosphoribosyl)acetamidine <=> Aminoimidazole ribotide + Orthophosphate + ADP in the C 00001. R04208 (ATP+2-(Formamido)-N1-(5'-phosphoribosyl)acetamidine<=>ADP+Orthophosphate+Aminoimidazoleribotide), encoded by BP0242.
- Aminoimidazole ribotide + HCO3- + ATP <=> 5-Carboxyamino-1-(5-phospho-D-ribosyl)imidazole + Orthophosphate + ADP in the C 00001. R07404 (ATP+Aminoimidazoleribotide+HCO3-<=>ADP+Orthophosphate+5-Carboxyamino-1-(5-phospho-D-ribosyl)imidazole), encoded by BP1527.
- 5-Carboxyamino-1-(5-phospho-D-ribosyl)imidazole <=> 1-(5-Phospho-D-ribosyl)-5-amino-4-imidazolecarboxylate in the C 00001. R07405 (5-Carboxyamino-1-(5-phospho-D-ribosyl)imidazole<=>1-(5-Phospho-D-ribosyl)-5-amino-4-imidazolecarboxylate), encoded by BP1526.
- L-Aspartate + 1-(5-Phospho-D-ribosyl)-5-amino-4-imidazolecarboxylate + ATP <=> Orthophosphate + 1-(5''-Phosphoribosyl)-5-amino-4-(N-succinocarboxamide)-imidazole + ADP in the C 00001. R04591 (ATP+1-(5-Phospho-D-ribosyl)-5-amino-4-imidazolecarboxylate+L-Aspartate<=>ADP+Orthophosphate+1-(5'-Phosphoribosyl)-5-amino-4-(N-succinocarboxamide)-imidazole), encoded by BP1521.
- 1-(5''-Phosphoribosyl)-5-amino-4-(N-succinocarboxamide)-imidazole <=> 1-(5''-Phosphoribosyl)-5-amino-4-imidazolecarboxamide + Fumarate in the C 00001. R04559 (1-(5'-Phosphoribosyl)-5-amino-4-(N-succinocarboxamide)-imidazole<=>Fumarate+1-(5'-Phosphoribosyl)-5-amino-4-imidazolecarboxamide), encoded by BP2890.
- N6-(1,2-Dicarboxyethyl)-AMP <=> AMP + Fumarate in the C 00001. R01083 (N6-(1,2-Dicarboxyethyl)-AMP<=>Fumarate+AMP), encoded by BP2890.
- 10-Formyltetrahydrofolate + 1-(5''-Phosphoribosyl)-5-amino-4-imidazolecarboxamide <=> Tetrahydrofolate + 1-(5''-Phosphoribosyl)-5-formamido-4-imidazolecarboxamide in the C 00001. R04560 (10-Formyltetrahydrofolate+1-(5'-Phosphoribosyl)-5-amino-4-imidazolecarboxamide<=>Tetrahydrofolate+1-(5'-Phosphoribosyl)-5-formamido-4-imidazolecarboxamide), encoded by BP3416.
- IMP + H2O <=> 1-(5''-Phosphoribosyl)-5-formamido-4-imidazolecarboxamide in the C 00001. R01127 (IMP+H2O<=>1-(5'-Phosphoribosyl)-5-formamido-4-imidazolecarboxamide), encoded by BP3416 or BP3416.
- ATP + GTP <=> Guanosine 3''-diphosphate 5''-triphosphate + AMP in the C 00001. R00429 (ATP+GTP<=>AMP+Guanosine3'-diphosphate5'-triphosphate), encoded by BP3587.
- Guanosine 3''-diphosphate 5''-triphosphate + H2O <=> Guanosine 3'',5''-bis(diphosphate) + Orthophosphate in the C 00001. R03409 (Guanosine3'-diphosphate5'-triphosphate+H2O<=>Guanosine3',5'-bis(diphosphate)+Orthophosphate), encoded by BP1073.
- Guanosine 3'',5''-bis(diphosphate) + H2O <=> GDP + Diphosphate in the C 00001. R00336 (Guanosine3',5'-bis(diphosphate)+H2O<=>GDP+Diphosphate), encoded by BP1576.
- dGMP + H2O <=> Orthophosphate + Deoxyguanosine in the C 00001. R01968 (dGMP+H2O<=>Deoxyguanosine+Orthophosphate), encoded by BP0382 or BP1719.
- Sulfate + ATP <=> Adenylyl sulfate + Diphosphate in the C 00001. R00529 (ATP+Sulfate<=>Diphosphate+Adenylylsulfate), encoded by BP0970A.
- ATP + Xanthosine 5''-phosphate + L-Glutamine + H2O <=> AMP + GMP + L-Glutamate + Diphosphate in the C 00002. R01231 (ATP+Xanthosine5'-phosphate+L-Glutamine+H2O<=>AMP+Diphosphate+GMP+L-Glutamate), encoded by BP1437 or BP2624.
- ATP + L-Glutamine + 5''-Phosphoribosyl-N-formylglycinamide + H2O <=> Orthophosphate + 2-(Formamido)-N1-(5''-phosphoribosyl)acetamidine + L-Glutamate + ADP in the C 00002. R04463 (ATP+5'-Phosphoribosyl-N-formylglycinamide+L-Glutamine+H2O<=>ADP+Orthophosphate+2-(Formamido)-N1-(5'-phosphoribosyl)acetamidine+L-Glutamate), encoded by BP2668.
- GMP + Diphosphate <=> 5-Phospho-alpha-D-ribose 1-diphosphate + Guanine in the C 00002. R01229 (GMP+Diphosphate<=>Guanine+5-Phospho-alpha-D-ribose1-diphosphate), encoded by BP2187 or BP0264.
- 1-(5''-Phosphoribosyl)-5-amino-4-imidazolecarboxamide + Diphosphate <=> 5-Phospho-alpha-D-ribose 1-diphosphate + 5-Amino-4-imidazolecarboxyamide in the C 00002. R04378 (1-(5'-Phosphoribosyl)-5-amino-4-imidazolecarboxamide+Diphosphate<=>5-Amino-4-imidazolecarboxyamide+5-Phospho-alpha-D-ribose1-diphosphate), encoded by BP0264.
- GDP + ATP <=> GTP + ADP in the C 00001. R00330 (ATP+GDP<=>ADP+GTP), encoded by BP2202.
- GTP + Pyruvate <=> GDP + Phosphoenolpyruvate in the C 00002. R00430 (GTP+Pyruvate<=>GDP+Phosphoenolpyruvate), encoded by BP3333.
- ATP <=> 3'',5''-Cyclic AMP + Diphosphate in the C 00002. R00089 (ATP<=>3',5'-CyclicAMP+Diphosphate), encoded by BP2384 or BP0760.
- ATP + dIDP <=> dITP + ADP in the C 00002. R03530 (ATP+dIDP<=>ADP+dITP), encoded by BP2202.
- dITP + H2O <=> 2''-Deoxyinosine 5''-phosphate + Diphosphate in the C 00002. R03531 (dITP+H2O<=>2'-Deoxyinosine5'-phosphate+Diphosphate), encoded by BP1593.
- ATP + Pyruvate <=> Phosphoenolpyruvate + ADP in the C 00001. R00200 (ATP+Pyruvate<=>ADP+Phosphoenolpyruvate), encoded by BP3333.
- dGTP + Pyruvate <=> dGDP + Phosphoenolpyruvate in the C 00001. R01858 (dGTP+Pyruvate<=>dGDP+Phosphoenolpyruvate), encoded by BP3333.
- dATP + Pyruvate <=> dADP + Phosphoenolpyruvate in the C 00001. R01138 (dATP+Pyruvate<=>dADP+Phosphoenolpyruvate), encoded by BP3333.
- dADP + ATP <=> dATP + ADP in the C 00001. R01137 (ATP+dADP<=>ADP+dATP), encoded by BP2202.
- dATP <=> DNA + Diphosphate in the C 00001. R00375 (dATP+DNA<=>Diphosphate+DNA), encoded by BP1848 or BP2022 or BP1549 or BP1254 or BP0132 or BP2422 or BP2042 or BP2332 or BP0909 or BP0406.
- dGDP + ATP <=> dGTP + ADP in the C 00001. R01857 (ATP+dGDP<=>ADP+dGTP), encoded by BP2202.
- (S)-Ureidoglycolate <=> Urea + Glyoxylate in the C 00001. R00776 ((S)-Ureidoglycolate<=>Glyoxylate+Urea), encoded by BP0530 or BP0925.
- Urea + H2O <=> 2 Ammonia + CO2 in the C 00001. R00131 (Urea+H2O<=>CO2+2Ammonia), encoded by BP3171 or BP3169 or BP3168.
- XTP + H2O <=> Xanthosine 5''-phosphate + Diphosphate in the C 00001. R02720 (XTP+H2O<=>Xanthosine5'-phosphate+Diphosphate), encoded by BP1593.
- IMP + NAD+ + H2O <=> Xanthosine 5''-phosphate + NADH + H+ in the C 00001. R01130 (IMP+NAD++H2O<=>Xanthosine5'-phosphate+NADH+H+), encoded by BP1087 or BP2625.
- Xanthosine 5''-phosphate + H2O <=> Xanthosine + Orthophosphate in the C 00002. R02719 (Xanthosine5'-phosphate+H2O<=>Xanthosine+Orthophosphate), encoded by BP0382 or BP1719.
- ATP + IDP <=> ITP + ADP in the C 00001. R00722 (ATP+IDP<=>ADP+ITP), encoded by BP2202.
- ITP + H2O <=> Diphosphate + IMP in the C 00001. R00720 (ITP+H2O<=>IMP+Diphosphate), encoded by BP1593.
- IMP + H2O <=> Inosine + Orthophosphate in the C 00001. R01126 (IMP+H2O<=>Inosine+Orthophosphate), encoded by BP0382 or BP1719.
- L-Aspartate + IMP + GTP <=> GDP + Orthophosphate + N6-(1,2-Dicarboxyethyl)-AMP in the C 00001. R01135 (GTP+IMP+L-Aspartate<=>GDP+Orthophosphate+N6-(1,2-Dicarboxyethyl)-AMP), encoded by BP2188.
- dGTP <=> DNA + Diphosphate in the C 00002. R00376 (dGTP+DNA<=>Diphosphate+DNA), encoded by BP2332 or BP1549 or BP2042 or BP2422 or BP0909 or BP2022 or BP1254 or BP0406 or BP1848 or BP0132.
- ATP + Glycine + 5-Phosphoribosylamine <=> Orthophosphate + 5''-Phosphoribosylglycinamide + ADP in the C 00001. R04144 (ATP+5-Phosphoribosylamine+Glycine<=>ADP+Orthophosphate+5'-Phosphoribosylglycinamide), encoded by BP2309.
- ATP + dAMP <=> dADP + ADP in the C 00002. R01547 (ATP+dAMP<=>ADP+dADP), encoded by BP2769.
- ATP + dGMP <=> dGDP + ADP in the C 00002. R02090 (ATP+dGMP<=>ADP+dGDP), encoded by BP1578.
- dAMP + H2O <=> Orthophosphate + Deoxyadenosine in the C 00001. R02088 (dAMP+H2O<=>Deoxyadenosine+Orthophosphate), encoded by BP1719 or BP0382.
- 3'',5''-Cyclic AMP + H2O <=> AMP in the C 00001. R00191 (3',5'-CyclicAMP+H2O<=>AMP), encoded by BP3747 or BP0123 or BP0834.

Genes: BP0576, BP0795, BP1583, BP1719, BP0382, BP0016, BP1577, BP3642, BP0015, BP0239, BP2384, BP0760, BP2993, BP2769, BP2202, BP3171, BP3169, BP3168, BP1527, BP0242, BP1526, BP3587, BP0834, BP3333, BP0970A, BP1437, BP2624, BP2187, BP0264, BP2668, BP2890, BP3416, BP1593, BP0530, BP0925, BP1073, BP1848, BP2022, BP1549, BP1254, BP0132, BP2422, BP2042, BP2332, BP0909, BP0406, BP2880, BP1578, BP1576, BP1521, BP1087, BP2625, BP3125, BP1194, BP3141, BP2309, BP2188, BP3747, BP0123

Subsystem: Purine metabolism